Murein Biosynthesis in Burkholderia gladioli
Subsystem of Burkholderia.gladioli_8_model (LanCong07/maize), a genome-scale metabolic model of Burkholderia gladioli. It holds 5 reactions and 1 gene.
The model file names no subsystems; reactions are grouped by the subsystem or pathway that their identifiers have in BiGG, VMH, KEGG or MetaCyc, so a group may be only a fragment of its pathway.

- 2 Undecaprenyl-diphospho-N-acetylmuramoyl-(N-acetylglucosamine)-L-ala-D-glu-meso-2,6-diaminopimeloyl-D-ala-D-ala [cytosol] → 2 H+ [cytosol] + Two linked disacharide pentapeptide murein units (uncrosslinked, middle of chain) [periplasm] + 2 Undecaprenyl diphosphate [cytosol]. Murein polymerizing transglycosylase, encoded by bin1_SPAdes_re_assembly_contigs_fa_48.
- Two linked disacharide pentapeptide murein units (uncrosslinked, middle of chain) → D-Alanine + Two disacharide linked murein units, pentapeptide crosslinked tetrapeptide (A2pm->D-ala) (middle of chain) in the periplasm. Murein crosslinking transpeptidase 1A:(A2pm->D-ala) (periplasm), encoded by bin1_SPAdes_re_assembly_contigs_fa_48.
- H2O + Two disacharide linked murein units, pentapeptide crosslinked tetrapeptide (A2pm->D-ala) (middle of chain) → D-Alanyl-D-alanine + Two disacharide linked murein units, tripeptide crosslinked tetrapeptide (A2pm->D-ala) (middle of chain) in the periplasm. Murein L,D-carboxypeptidase (murein5px4p) (periplasm) (EC 3.4.17.13), no gene assigned.
- Two linked disacharide pentapeptide murein units (uncrosslinked, middle of chain) → D-Alanyl-D-alanine + Two disacharide linked murein units, pentapeptide corsslinked tripeptide (A2pm->A2pm) (middle of chain) in the periplasm. Murein crosslinking transpeptidase 1B:(A2pm->A2pm) (periplasm), encoded by bin1_SPAdes_re_assembly_contigs_fa_48.
- H2O + Two disacharide linked murein units, pentapeptide corsslinked tripeptide (A2pm->A2pm) (middle of chain) → D-Alanyl-D-alanine + Two disacharide linked murein units, tripeptide crosslinked tripeptide (A2pm->A2pm) (middle of chain) in the periplasm. Murein L,D-carboxypeptidase (murein5px3p) (periplasm) (EC 3.4.17.13), no gene assigned.